PWY-8017-2 in an organism or community that the file does not name
Subsystem of ER (cumbof/muODE), a genome-scale metabolic model of an organism or community that the file does not name. It holds 12 reactions and 4 genes.

1. L-Aspartate:2-oxoglutarate aminotransferase (rxn00260_c0), EC 2.6.1.1, 2.6.1.57, 2.6.1.27
   2-Oxoglutarate + L-Aspartate ⇌ L-Glutamate + Oxaloacetate  (cytosol)
   Genes: CP001107_1_2262 or CP001107_1_2662 or CP001107_1_481

2. L-Tryptophan:2-oxoglutarate aminotransferase (rxn00483_c0), EC 2.6.1.1, 2.6.1.57, 2.6.1.27
   2-Oxoglutarate + L-Tryptophan ⇌ L-Glutamate + Indolepyruvate  (cytosol)
   Genes: CP001107_1_2262 or CP001107_1_2662 or CP001107_1_481

3. L-Phenylalanine:2-oxoglutarate aminotransferase (rxn00493_c0), EC 2.6.1.1, 2.6.1.57, 2.6.1.27
   2-Oxoglutarate + L-Phenylalanine ⇌ L-Glutamate + Phenylpyruvate  (cytosol)
   Genes: CP001107_1_2262 or CP001107_1_2662 or CP001107_1_481

4. L-Tyrosine:2-oxoglutarate aminotransferase (rxn00527_c0), EC 2.6.1.1, 2.6.1.57, 2.6.1.27
   2-Oxoglutarate + L-Tyrosine ⇌ L-Glutamate + p-hydroxyphenylpyruvate  (cytosol)
   Genes: CP001107_1_2262 or CP001107_1_2662 or CP001107_1_481

5. L-Cysteine:2-oxoglutarate aminotransferase (rxn00647_c0), EC 2.6.1.1, 2.6.1.57, 2.6.1.27
   2-Oxoglutarate + L-Cysteine ⇌ L-Glutamate + Mercaptopyruvate  (cytosol)
   Genes: CP001107_1_2262 or CP001107_1_2662 or CP001107_1_481

6. L-Cysteate:2-oxoglutarate aminotransferase (rxn01757_c0), EC 2.6.1.1, 2.6.1.57, 2.6.1.27
   2-Oxoglutarate + L-Cysteate ⇌ L-Glutamate + 3-Sulfopyruvate  (cytosol)
   Genes: CP001107_1_2262 or CP001107_1_2662 or CP001107_1_481

7. 3-Sulfino-L-alanine:2-oxoglutarate aminotransferase (rxn01906_c0), EC 2.6.1.1, 2.6.1.57, 2.6.1.27
   2-Oxoglutarate + 3-Sulfinoalanine ⇌ L-Glutamate + 3-Sulfinopyruvate  (cytosol)
   Genes: CP001107_1_2262 or CP001107_1_2662 or CP001107_1_481

8. 5-Hydroxy-L-tryptophan:2-oxoglutarate aminotransferase (rxn01947_c0), EC 2.6.1.1, 2.6.1.57, 2.6.1.27
   2-Oxoglutarate + 5-Hydroxy-L-tryptophan ⇌ L-Glutamate + 5-Hydroxyindolepyruvate  (cytosol)
   Genes: CP001107_1_2262 or CP001107_1_2662 or CP001107_1_481

9. L-erythro-4-Hydroxyglutamate:2-oxoglutarate aminotransferase (rxn15507_c0), EC 2.6.1.1, 2.6.1.57, 2.6.1.27
   2-Oxoglutarate + (2S,4R)-2-amino-4-hydroxypentanedioate ⇌ L-Glutamate + (2R)-2-hydroxy-4-oxopentanedioate  (cytosol)
   Genes: CP001107_1_2262 or CP001107_1_2662 or CP001107_1_481

10. 3-(aryl)acrylate reductase (rxn40746_c0), EC 1.3.8.15
   ETF-Reduced + (E)-Cinnamate → H+ + ETF-Oxidized + Phenylpropanoate  (cytosol)
   Genes: CP001107_1_638

11. 3-(aryl)acrylate reductase (rxn45361_c0), EC 1.3.8.15
   ETF-Reduced + (2E)-3-(1H-indol-3-yl)prop-2-enoate → H+ + ETF-Oxidized + 3-(1H-indol-3-yl)propanoate  (cytosol)
   Genes: CP001107_1_638

12. 3-(aryl)acrylate reductase (rxn46031_c0), EC 1.3.8.15
   ETF-Reduced + 4-Coumarate → H+ + ETF-Oxidized + Phloretate  (cytosol)
   Genes: CP001107_1_638

Genes: CP001107_1_2262, CP001107_1_2662, CP001107_1_481, CP001107_1_638